One subsystem of iECIAI39_1322 (pascalaldo/bigg_models_data), a genome-scale metabolic model of an organism or community that the file does not name: 141 reactions and 76 genes.

1. 2',3'-cyclic-nucleotide phosphodiesterase (UMP) (periplasm), EC 3.1.4.16
   H2O + 2',3'-Cyclic UMP → H+ + 3'-UMP  (periplasm)
   Genes: ECIAI39_4685

2. 3'-nucleotidase (UMP) (periplasm), EC 3.1.3.6
   H2O + 3'-UMP → Phosphate + Uridine  (periplasm)
   Genes: ECIAI39_4685

3. 2',3'-cyclic-nucleotide phosphodiesterase (CMP) (periplasm), EC 3.1.4.16
   2',3'-Cyclic CMP + H2O → H+ + 3'-cmp  (periplasm)
   Genes: ECIAI39_4685

4. 3'-nucleotidase (CMP) (periplasm), EC 3.1.3.6
   H2O + 3'-cmp → Cytidine + Phosphate  (periplasm)
   Genes: ECIAI39_4685

5. 2',3'-cyclic-nucleotide phosphodiesterase (AMP) (periplasm), EC 3.1.4.16
   2',3'-Cyclic AMP + H2O → H+ + 3'-AMP  (periplasm)
   Genes: ECIAI39_4685

6. 3'-nucleotidase (AMP) (periplasm), EC 3.1.3.6
   H2O + 3'-AMP → Adenosine + Phosphate  (periplasm)
   Genes: ECIAI39_4685

7. 2',3'-cyclic-nucleotide phosphodiesterase (GMP) (periplasm), EC 3.1.4.16
   H2O + 2',3'-Cyclic GMP → H+ + 3'-GMP  (periplasm)
   Genes: ECIAI39_4685

8. 3'-nucleotidase (GMP) (periplasm), EC 3.1.3.6
   H2O + 3'-GMP → Guanosine + Phosphate  (periplasm)
   Genes: ECIAI39_4685

9. adenylate kinase, EC 2.7.4.3
   ATP + AMP ⇌ 2 ADP  (cytosol)
   Genes: ECIAI39_0197

10. adentylate kinase (GTP), EC 2.7.4.10, 2.7.4.4
   AMP + GTP ⇌ GDP + ADP  (cytosol)
   Genes: ECIAI39_0197

11. adenylate cyclase, EC 4.6.1.1
   ATP → cAMP + Diphosphate  (cytosol)
   Genes: ECIAI39_2984

12. 3',5'-cyclic-nucleotide phosphodiesterase, EC 3.1.4.17, 3.1.4.53
   H2O + cAMP → AMP + H+  (cytosol)
   Genes: dosP

13. ADPribose diphosphatase, EC 3.6.1.13
   H2O + ADPribose → alpha-D-Ribose 5-phosphate + AMP + 2 H+  (cytosol)
   Genes: ECIAI39_3875 or ECIAI39_3531

14. AMP nucleosidase, EC 3.2.2.4
   AMP + H2O → alpha-D-Ribose 5-phosphate + Adenine  (cytosol)
   Genes: ECIAI39_1063

15. adenine deaminase, EC 3.5.4.2
   H+ + H2O + Adenine → Ammonium + Hypoxanthine  (cytosol)
   Genes: ECIAI39_4265

16. hypoxanthine dehydrogenase, EC 1.17.1.4
   NAD+ + Hypoxanthine + H2O → Xanthine + H+ + NADH  (cytosol)
   Genes: ECIAI39_3281 and ECIAI39_3282 and ECIAI39_3283

17. purine-nucleoside phosphorylase (Xanthosine), EC 2.4.2.-, 2.4.2.1
   Phosphate + Xanthosine ⇌ alpha-D-Ribose 1-phosphate + Xanthine  (cytosol)
   Genes: ECIAI39_2550

18. purine-nucleoside phosphorylase (Adenosine), EC 2.4.2.1
   Adenosine + Phosphate ⇌ alpha-D-Ribose 1-phosphate + Adenine  (cytosol)
   Genes: ECIAI39_4916

19. adenine phosphoribosyltransferase, EC 2.4.2.7, 2.4.2.8
   5-Phospho-alpha-D-ribose 1-diphosphate + Adenine → AMP + Diphosphate  (cytosol)
   Genes: ECIAI39_0202

20. purine-nucleoside phosphorylase (Deoxyadenosine), EC 2.4.2.1
   Phosphate + Deoxyadenosine ⇌ Adenine + 2-Deoxy-D-ribose 1-phosphate  (cytosol)
   Genes: ECIAI39_4916

21. deoxyuridine phosphorylase, EC 2.4.2.1, 2.4.2.2, 2.4.2.3
   Phosphate + Deoxyuridine ⇌ Uracil + 2-Deoxy-D-ribose 1-phosphate  (cytosol)
   Genes: ECIAI39_4914 or ECIAI39_4916

22. purine-nucleoside phosphorylase (Deoxyguanosine), EC 2.4.2.1, 2.4.2.4
   Phosphate + Deoxyguanosine ⇌ 2-Deoxy-D-ribose 1-phosphate + Guanine  (cytosol)
   Genes: ECIAI39_2550 or ECIAI39_4916

23. purine-nucleoside phosphorylase (Deoxyinosine), EC 2.4.2.1, 2.4.2.4
   Deoxyinosine + Phosphate ⇌ Hypoxanthine + 2-Deoxy-D-ribose 1-phosphate  (cytosol)
   Genes: ECIAI39_2550 or ECIAI39_4916

24. thymidine phosphorylase, EC 2.4.2.2, 2.4.2.4
   Phosphate + Thymidine ⇌ 2-Deoxy-D-ribose 1-phosphate + Thymine  (cytosol)
   Genes: ECIAI39_4914

25. hypoxanthine phosphoribosyltransferase (Hypoxanthine), EC 2.4.2.8
   5-Phospho-alpha-D-ribose 1-diphosphate + Hypoxanthine → Diphosphate + IMP  (cytosol)
   Genes: ECIAI39_0413 or ECIAI39_0125

26. 5'-nucleotidase (IMP), EC 3.1.3.5, 3.1.3.99
   H2O + IMP → Phosphate + Inosine  (cytosol)
   Genes: ECIAI39_2933

27. Inosine hydrolase, EC 3.2.2.1, 3.2.2.2, 3.2.2.8
   Inosine + H2O → Hypoxanthine + D-Ribose  (cytosol)
   Genes: ECIAI39_0031

28. purine-nucleoside phosphorylase (Inosine), EC 2.4.2.1, 2.4.2.15
   Phosphate + Inosine ⇌ alpha-D-Ribose 1-phosphate + Hypoxanthine  (cytosol)
   Genes: ECIAI39_2550 or ECIAI39_4916

29. purine-nucleoside phosphorylase (Guanosine), EC 2.4.2.1, 2.4.2.15
   Phosphate + Guanosine ⇌ Guanine + alpha-D-Ribose 1-phosphate  (cytosol)
   Genes: ECIAI39_2550 or ECIAI39_4916

30. guanine deaminase, EC 3.5.4.3
   H+ + H2O + Guanine → Xanthine + Ammonium  (cytosol)
   Genes: ECIAI39_3298

31. xanthine dehydrogenase, EC 1.17.1.4
   NAD+ + Xanthine + H2O → H+ + Urate + NADH  (cytosol)
   Genes: ECIAI39_3281 and ECIAI39_3282 and ECIAI39_3283

32. xanthine phosphoribosyltransferase, EC 2.4.2.22, 2.4.2.8
   5-Phospho-alpha-D-ribose 1-diphosphate + Xanthine → Diphosphate + Xanthosine 5'-phosphate  (cytosol)
   Genes: ECIAI39_0413

33. 5'-nucleotidase (XMP), EC 3.1.3.5
   Xanthosine 5'-phosphate + H2O → Phosphate + Xanthosine  (cytosol)
   Genes: ECIAI39_2933

34. Xanthosine hydrolase, EC 3.2.2.1
   H2O + Xanthosine → Xanthine + D-Ribose  (cytosol)
   Genes: ECIAI39_0031

35. guanine phosphoribosyltransferase, EC 2.4.2.22, 2.4.2.7, 2.4.2.8
   5-Phospho-alpha-D-ribose 1-diphosphate + Guanine → Diphosphate + GMP  (cytosol)
   Genes: ECIAI39_0413 or ECIAI39_0125

36. guanylate kinase (GMP:ATP), EC 2.7.4.8
   ATP + GMP ⇌ GDP + ADP  (cytosol)
   Genes: ECIAI39_4170

37. 5'-nucleotidase (GMP), EC 3.1.3.5
   H2O + GMP → Guanosine + Phosphate  (cytosol)
   Genes: ECIAI39_2933

38. guanosine kinase, EC 2.7.1.73
   Guanosine + ATP → H+ + GMP + ADP  (cytosol)
   Genes: ECIAI39_0194

39. pyrimidine-nucleoside phosphorylase (uracil), EC 2.4.2.2, 2.4.2.3
   Uridine + Phosphate ⇌ Uracil + alpha-D-Ribose 1-phosphate  (cytosol)
   Genes: ECIAI39_3171

40. dihydrouracil dehydrogenase (NAD), EC 1.3.1.1
   NAD+ + 5,6-dihydrouracil ⇌ Uracil + H+ + NADH  (cytosol)
   Genes: ECIAI39_2286 and ECIAI39_2285

41. pyrimidine oxygenase
   Uracil + O2 + H+ + NADH → NAD+ + Ureidoacrylate peracid  (cytosol)
   Genes: ECIAI39_2143 and ECIAI39_2148

42. peroxyureidoacrylate hydrolase, EC 3.5.1.110
   Ureidoacrylate peracid + H2O → H+ + Peroxyaminoacrylate + Carbamate  (cytosol)
   Genes: ECIAI39_2144

43. carbamate deaminase, EC 3.5.1.110, 4.2.1.104
   2 H+ + Carbamate → CO2 + Ammonium  (cytosol)
   Genes: none (spontaneous)

44. peroxyaminoacrylate reductase
   NADH + Peroxyaminoacrylate → NAD+ + H2O + 3-Aminoacrylate  (cytosol)
   Genes: ECIAI39_2145

45. 3-aminoacrylate hydrolase, EC 3.5.1.-
   H+ + H2O + 3-Aminoacrylate → Malonate semialdehyde + Ammonium  (cytosol)
   Genes: ECIAI39_2146

46. malonic semialdehyde reductase, EC 1.1.1.-, 1.1.1.298
   NADPH + Malonate semialdehyde + H+ → NADP+ + 3-Hydroxypropanoate  (cytosol)
   Genes: ECIAI39_2147 or ECIAI39_1842

47. uracil phosphoribosyltransferase, EC 2.4.2.9
   5-Phospho-alpha-D-ribose 1-diphosphate + Uracil → UMP + Diphosphate  (cytosol)
   Genes: ECIAI39_2639

48. 5'-nucleotidase (UMP), EC 3.1.3.5
   UMP + H2O → Uridine + Phosphate  (cytosol)
   Genes: ECIAI39_2933 or ECIAI39_4845

49. uridine kinase (GTP:Uridine), EC 2.7.1.48
   Uridine + GTP → UMP + H+ + GDP  (cytosol)
   Genes: ECIAI39_0947

50. UMP kinase, EC 2.7.4.14, 2.7.4.22, 2.7.4.4
   ATP + UMP ⇌ UDP + ADP  (cytosol)
   Genes: ECIAI39_2237 or ECIAI39_0173

51. insosine kinase, EC 2.7.1.73
   Inosine + ATP → H+ + IMP + ADP  (cytosol)
   Genes: ECIAI39_0194

52. Ap4A synthetase, EC 2.7.7
   2 ATP + H+ → P1,P4-Bis(5'-adenosyl) tetraphosphate + Diphosphate  (cytosol)
   Genes: ECIAI39_3306

53. Ap4A hydrolase, EC 3.6.1.41
   P1,P4-Bis(5'-adenosyl) tetraphosphate + H2O → 2 H+ + 2 ADP  (cytosol)
   Genes: ECIAI39_0052

54. Ap5A hydrolase, EC 3.6.1.61
   P1,P5-Bis(5'-adenosyl) pentaphosphate + H2O → ATP + 2 H+ + ADP  (cytosol)
   Genes: ECIAI39_0052

55. ATP amine hydrolysis (spontaneous), EC 3.5.4.17, 3.5.4.18
   ATP + H+ + H2O → ITP + Ammonium  (cytosol)
   Genes: none (spontaneous)

56. adentylate kinase (ITP)
   ITP + AMP ⇌ IDP + ADP  (cytosol)
   Genes: ECIAI39_0197

57. nucleoside-triphosphatase (ITP), EC 3.6.1, 3.6.1.5
   ITP + H2O → IDP + Phosphate + H+  (cytosol)
   Genes: ECIAI39_4626 or ECIAI39_4927

58. Nucleoside triphosphate pyrophosphorylase (itp), EC 3.6.1.-, 3.6.1.8, 3.6.1.9
   ITP + H2O → H+ + Diphosphate + IMP  (cytosol)
   Genes: ECIAI39_3372

59. CMP nucleosidase, EC 3.2.2.10
   CMP + H2O → Cytosine + alpha-D-Ribose 5-phosphate  (cytosol)

60. Cytosine deaminase, EC 3.5.4.1
   Cytosine + H+ + H2O → Uracil + Ammonium  (cytosol)
   Genes: ECIAI39_0343

61. cytidylate kinase (CMP), EC 2.7.4.14, 2.7.4.25
   ATP + CMP ⇌ CDP + ADP  (cytosol)
   Genes: ECIAI39_2237

62. nucleoside-diphosphate kinase (ATP:CDP), EC 2.7.4.6
   ATP + CDP ⇌ CTP + ADP  (cytosol)
   Genes: ECIAI39_2719 or ECIAI39_0197

63. nucleoside-triphosphatase (CTP), EC 3.6.1.15, 3.6.1.5
   H2O + CTP → Phosphate + H+ + CDP  (cytosol)
   Genes: ECIAI39_4626

64. ribonucleoside-diphosphate reductase (CDP), EC 1.17.4.1
   Reduced thioredoxin + CDP → Oxidized thioredoxin + dCDP + H2O  (cytosol)
   Genes: ((ECIAI39_2376 and ECIAI39_2377) and ECIAI39_3006) or ((ECIAI39_2376 and ECIAI39_2377) and ECIAI39_2790)

65. cytidylate kinase (dCMP), EC 2.7.4.13, 2.7.4.14, 2.7.4.25
   ATP + dCMP ⇌ dCDP + ADP  (cytosol)
   Genes: ECIAI39_2237

66. nucleoside-diphosphate kinase (ATP:dCDP), EC 2.7.4.6
   ATP + dCDP ⇌ dCTP + ADP  (cytosol)
   Genes: ECIAI39_0197 or ECIAI39_2719

67. dCTP deaminase, EC 3.5.4.13
   dCTP + H+ + H2O → dUTP + Ammonium  (cytosol)
   Genes: ECIAI39_0948

68. dUTP diphosphatase, EC 3.6.1.-, 3.6.1.23, 3.6.1.9
   dUTP + H2O → H+ + Diphosphate + dUMP  (cytosol)
   Genes: ECIAI39_4158 or ECIAI39_2398

69. 5'-nucleotidase (dUMP), EC 3.1.3.5, 3.1.3.89
   H2O + dUMP → Phosphate + Deoxyuridine  (cytosol)
   Genes: ECIAI39_2438 or ECIAI39_2933 or ECIAI39_4845

70. deoxyuridine kinase (ATP:Deoxyuridine), EC 2.7.1.145, 2.7.1.21
   ATP + Deoxyuridine → H+ + dUMP + ADP  (cytosol)
   Genes: ECIAI39_1573

71. thymidylate synthase, EC 2.1.1.45
   5,10-Methylenetetrahydrofolate + dUMP → 7,8-Dihydrofolate + dTMP  (cytosol)
   Genes: ECIAI39_3246

72. dTMP kinase, EC 2.7.4.12, 2.7.4.13, 2.7.4.9
   ATP + dTMP ⇌ dTDP + ADP  (cytosol)
   Genes: ECIAI39_2063

73. nucleoside-diphosphate kinase (ATP:dTDP), EC 2.7.4.6
   dTDP + ATP ⇌ dTTP + ADP  (cytosol)
   Genes: ECIAI39_0197 or ECIAI39_2719

74. Nucleoside triphosphate pyrophosphorylase (dttp), EC 3.6.1.19, 3.6.1.9
   dTTP + H2O → H+ + Diphosphate + dTMP  (cytosol)
   Genes: ECIAI39_3200 or ECIAI39_2398

75. 5'-nucleotidase (dTMP), EC 3.1.3.35, 3.1.3.5, 3.1.3.89
   H2O + dTMP → Phosphate + Thymidine  (cytosol)
   Genes: ECIAI39_2438 or ECIAI39_2933 or ECIAI39_4845

76. thymidine kinase (ATP:thymidine), EC 2.7.1.145, 2.7.1.21
   ATP + Thymidine → H+ + dTMP + ADP  (cytosol)
   Genes: ECIAI39_1573

77. uridylate kinase dUMP, EC 2.7.4.13, 2.7.4.4, 2.7.4.9
   ATP + dUMP ⇌ dUDP + ADP  (cytosol)
   Genes: ECIAI39_0173

78. nucleoside-diphosphate kinase (ATP:dUDP), EC 2.7.4.6
   dUDP + ATP ⇌ dUTP + ADP  (cytosol)
   Genes: ECIAI39_2719 or ECIAI39_0197

79. Nucleoside triphosphate pyrophosphorylase (dctp), EC 3.6.1.12, 3.6.1.65, 3.6.1.9
   dCTP + H2O → H+ + dCMP + Diphosphate  (cytosol)
   Genes: ECIAI39_3200 or ECIAI39_2398 or ECIAI39_1295

80. 5'-nucleotidase (dCMP), EC 3.1.3.5, 3.1.3.89
   dCMP + H2O → Phosphate + Deoxycytidine  (cytosol)
   Genes: ECIAI39_2933 or ECIAI39_2438

81. deoxycytidine deaminase, EC 3.5.4.5
   H+ + Deoxycytidine + H2O → Deoxyuridine + Ammonium  (cytosol)
   Genes: ECIAI39_2282

82. ribonucleoside-diphosphate reductase (CDP) (glutaredoxin)
   glutaredoxin (reduced) + CDP → dCDP + H2O + glutaredoxin (oxidized)  (cytosol)
   Genes: (ECIAI39_0828 and (ECIAI39_2865 and ECIAI39_2866)) or (ECIAI39_4131 and (ECIAI39_2865 and ECIAI39_2866)) or (ECIAI39_1402 and (ECIAI39_2865 and ECIAI39_2866)) or (ECIAI39_2099 and (ECIAI39_2865 and ECIAI39_2866))

83. Nucleoside triphosphate pyrophosphorylase (ctp), EC 3.6.1.65, 3.6.1.8, 3.6.1.9
   H2O + CTP → CMP + H+ + Diphosphate  (cytosol)
   Genes: ECIAI39_1295 or ECIAI39_3200

84. ribonucleoside-triphosphate reductase (CTP) (flavodoxin)
   2 Flavodoxin reduced + 2 H+ + CTP → dCTP + 2 flavodoxin semi oxidized + H2O  (cytosol)
   Genes: (ECIAI39_0642 and ECIAI39_3072 and ECIAI39_4713 and ECIAI39_4712) or (ECIAI39_3311 and ECIAI39_3072 and ECIAI39_4713 and ECIAI39_4712) or (ECIAI39_0642 and ECIAI39_4713) or (ECIAI39_3311 and ECIAI39_4713)

85. Gp4G hydrolase
   P1,P4-Bis(5'-guanosyl) tetraphosphate + H2O → 2 H+ + 2 GDP  (cytosol)
   Genes: ECIAI39_0052

86. GTP amine hydrolysis (spontaneous)
   H+ + H2O + GTP → XTP + Ammonium  (cytosol)
   Genes: none (spontaneous)

87. nucleoside-triphosphatase (XTP), EC 3.6.1
   XTP + H2O → Phosphate + H+ + XDP  (cytosol)
   Genes: ECIAI39_4927

88. Nucleoside triphosphate pyrophosphorylase (xtp), EC 3.6.1.-, 3.6.1.66
   XTP + H2O → H+ + Diphosphate + Xanthosine 5'-phosphate  (cytosol)
   Genes: ECIAI39_3372

89. guanylate cyclase, EC 4.6.1.1, 4.6.1.2
   GTP → Diphosphate + 3',5'-Cyclic GMP  (cytosol)

90. 3',5'-cyclic-nucleotide phosphodiesterase, EC 3.1.4.17, 3.1.4.35
   H2O + 3',5'-Cyclic GMP → GMP + H+  (cytosol)
   Genes: dosP

91. nucleoside-diphosphate kinase (ATP:GDP), EC 2.7.4.6
   ATP + GDP ⇌ ADP + GTP  (cytosol)
   Genes: ECIAI39_0197 or ECIAI39_2719

92. nucleoside-diphosphate kinase (ATP:UDP), EC 2.7.4.6
   ATP + UDP ⇌ UTP + ADP  (cytosol)
   Genes: ECIAI39_0197 or ECIAI39_2719

93. Nucleoside triphosphate pyrophosphorylase (utp), EC 3.6.1.8, 3.6.1.9
   H2O + UTP → Diphosphate + UMP + H+  (cytosol)
   Genes: ECIAI39_3200

94. ribonucleoside-triphosphate reductase (UTP) (flavodoxin)
   2 Flavodoxin reduced + 2 H+ + UTP → dUTP + 2 flavodoxin semi oxidized + H2O  (cytosol)
   Genes: (ECIAI39_0642 and ECIAI39_3072 and ECIAI39_4713 and ECIAI39_4712) or (ECIAI39_3311 and ECIAI39_3072 and ECIAI39_4713 and ECIAI39_4712) or (ECIAI39_0642 and ECIAI39_4713) or (ECIAI39_3311 and ECIAI39_4713)

95. nicotinate-nucleotide adenylyltransferase, EC 2.7.7.1, 2.7.7.18
   ATP + Nicotinate D-ribonucleotide + H+ ⇌ Deamino-NAD+ + Diphosphate  (cytosol)
   Genes: ECIAI39_0614

96. 5'-nucleotidase (XMP), EC 3.1.3.5
   H2O + Xanthosine 5'-phosphate → Xanthosine + Phosphate  (periplasm)
   Genes: ECIAI39_4476

97. 5'-nucleotidase (IMP), EC 3.1.3.5, 3.1.3.99
   H2O + IMP → Inosine + Phosphate  (periplasm)
   Genes: ECIAI39_4476

98. 5'-nucleotidase (dIMP) (periplasm)
   dIMP + H2O → Deoxyinosine + Phosphate  (periplasm)
   Genes: ECIAI39_4476

99. 5'-nucleotidase (dUMP), EC 3.1.3.5, 3.1.3.89
   H2O + dUMP → Deoxyuridine + Phosphate  (periplasm)
   Genes: ECIAI39_4476

100. 5'-nucleotidase (UMP), EC 3.1.3.5
   H2O + UMP → Phosphate + Uridine  (periplasm)
   Genes: ECIAI39_4476

101. 5'-nucleotidase (dCMP), EC 3.1.3.5, 3.1.3.89
   H2O + dCMP → Deoxycytidine + Phosphate  (periplasm)
   Genes: ECIAI39_4476

102. 5'-nucleotidase (CMP), EC 3.1.3.5, 3.1.3.91
   CMP + H2O → Phosphate + Cytidine  (cytosol)
   Genes: ECIAI39_2933

103. cytidine deaminase, EC 3.5.4.5
   Cytidine + H+ + H2O → Uridine + Ammonium  (cytosol)
   Genes: ECIAI39_2282

104. cytidine kinase (GTP), EC 2.7.1.213, 2.7.1.48
   Cytidine + GTP → CMP + H+ + GDP  (cytosol)
   Genes: ECIAI39_0947

105. 5'-nucleotidase (CMP), EC 3.1.3.5, 3.1.3.91
   H2O + CMP → Cytidine + Phosphate  (periplasm)
   Genes: ECIAI39_4476

106. 5'-nucleotidase (dTMP), EC 3.1.3.35, 3.1.3.5, 3.1.3.89
   H2O + dTMP → Thymidine + Phosphate  (periplasm)
   Genes: ECIAI39_4476

107. 5'-nucleotidase (dAMP), EC 3.1.3.5, 3.1.3.89
   H2O + dAMP → Phosphate + Deoxyadenosine  (periplasm)
   Genes: ECIAI39_4476

108. 5'-nucleotidase (AMP), EC 3.1.3.5
   AMP + H2O → Adenosine + Phosphate  (cytosol)
   Genes: ECIAI39_2933

109. Adenosine deaminase, EC 3.5.4.4
   Adenosine + H+ + H2O → Ammonium + Inosine  (cytosol)
   Genes: ECIAI39_1434

110. adenosine kinase, EC 2.7.1.20, 2.7.1.74
   Adenosine + ATP → AMP + H+ + ADP  (cytosol)
   Genes: ECIAI39_0197

111. 5'-nucleotidase (AMP), EC 3.1.3.5
   H2O + AMP → Adenosine + Phosphate  (periplasm)
   Genes: ECIAI39_4476

112. 5'-nucleotidase (dGMP), EC 3.1.3.5, 3.1.3.89
   H2O + dGMP → Deoxyguanosine + Phosphate  (periplasm)
   Genes: ECIAI39_4476

113. 5'-nucleotidase (GMP), EC 3.1.3.5
   GMP + H2O → Phosphate + Guanosine  (periplasm)
   Genes: ECIAI39_4476

114. nucleoside-triphosphatase (ATP), EC 3.6.1.15, 3.6.1.3, 3.6.1.5
   ATP + H2O → Phosphate + H+ + ADP  (cytosol)
   Genes: ECIAI39_4626

115. nucleoside-triphosphatase (GTP), EC 3.6.1.15, 3.6.1.5, 3.6.5.1
   H2O + GTP → Phosphate + H+ + GDP  (cytosol)
   Genes: ECIAI39_4626

116. nucleoside-triphosphatase (GTP) (periplasm), EC 3.6.1.15, 3.6.1.5, 3.6.5.1
   H2O + GTP → H+ + Phosphate + GDP  (periplasm)
   Genes: ECIAI39_2166

117. Nucleoside triphosphate pyrophosphorylase (gtp), EC 3.6.1.-, 3.6.1.8, 3.6.1.9
   H2O + GTP → H+ + Diphosphate + GMP  (cytosol)
   Genes: ECIAI39_0102 or ECIAI39_3200

118. Nucleoside triphosphate pyrophosphorylase (atp), EC 3.6.1.8, 3.6.1.9
   ATP + H2O → AMP + Diphosphate + H+  (cytosol)
   Genes: ECIAI39_3200

119. Nucleoside triphosphate tripolyhydrolase
   H2O + GTP → Guanosine + Inorganic triphosphate  (cytosol)
   Genes: ECIAI39_0164

120. ribonucleoside-diphosphate reductase (ADP), EC 1.17.4.1
   Reduced thioredoxin + ADP → Oxidized thioredoxin + dADP + H2O  (cytosol)
   Genes: ((ECIAI39_2376 and ECIAI39_2377) and ECIAI39_2790) or ((ECIAI39_2376 and ECIAI39_2377) and ECIAI39_3006)

121. deoxyadenylate kinase, EC 2.7.4.11, 2.7.4.13, 2.7.4.3
   ATP + dAMP ⇌ dADP + ADP  (cytosol)
   Genes: ECIAI39_0197

122. nucleoside-diphosphate kinase (ATP:dADP), EC 2.7.4.6
   ATP + dADP ⇌ dATP + ADP  (cytosol)
   Genes: ECIAI39_0197 or ECIAI39_2719

123. dATP amine hydrolysis (spontaneous)
   dATP + H+ + H2O → dITP + Ammonium  (cytosol)
   Genes: none (spontaneous)

124. nucleoside-triphosphatase (dITP)
   dITP + H2O → Phosphate + H+ + dIDP  (cytosol)
   Genes: ECIAI39_4927

125. Nucleoside triphosphate pyrophosphorylase (ditp), EC 3.6.1.-, 3.6.1.66
   dITP + H2O → H+ + Diphosphate + dIMP  (cytosol)
   Genes: ECIAI39_3372

126. 5'-nucleotidase (dIMP)
   dIMP + H2O → Deoxyinosine + Phosphate  (cytosol)
   Genes: ECIAI39_2438 or ECIAI39_2933

127. Nucleoside triphosphate pyrophosphorylase (datp), EC 3.6.1.19, 3.6.1.9
   dATP + H2O → dAMP + H+ + Diphosphate  (cytosol)
   Genes: ECIAI39_3200 or ECIAI39_1184

128. 5'-nucleotidase (dAMP), EC 3.1.3.5, 3.1.3.89
   dAMP + H2O → Phosphate + Deoxyadenosine  (cytosol)
   Genes: ECIAI39_2438 or ECIAI39_2933

129. Deoxyadenosine deaminase, EC 3.5.4.4
   Deoxyadenosine + H+ + H2O → Deoxyinosine + Ammonium  (cytosol)
   Genes: ECIAI39_1434

130. ribonucleoside-diphosphate reductase (ADP) (glutaredoxin)
   glutaredoxin (reduced) + ADP → dADP + H2O + glutaredoxin (oxidized)  (cytosol)
   Genes: (ECIAI39_2099 and (ECIAI39_2865 and ECIAI39_2866)) or (ECIAI39_4131 and (ECIAI39_2865 and ECIAI39_2866)) or (ECIAI39_1402 and (ECIAI39_2865 and ECIAI39_2866)) or (ECIAI39_0828 and (ECIAI39_2865 and ECIAI39_2866))

131. ribonucleoside-diphosphate reductase (GDP), EC 1.17.4.1
   Reduced thioredoxin + GDP → Oxidized thioredoxin + dGDP + H2O  (cytosol)
   Genes: ((ECIAI39_2376 and ECIAI39_2377) and ECIAI39_3006) or ((ECIAI39_2376 and ECIAI39_2377) and ECIAI39_2790)

132. deoxyguanylate kinase (dGMP:ATP), EC 2.7.4.12, 2.7.4.13, 2.7.4.8
   ATP + dGMP ⇌ dGDP + ADP  (cytosol)
   Genes: ECIAI39_4170

133. nucleoside-diphosphate kinase (ATP:dGDP), EC 2.7.4.6
   ATP + dGDP ⇌ dGTP + ADP  (cytosol)
   Genes: ECIAI39_0197 or ECIAI39_2719

134. Nucleoside triphosphate pyrophosphorylase (dgtp), EC 3.6.1.-, 3.6.1.19, 3.6.1.9
   H2O + dGTP → H+ + dGMP + Diphosphate  (cytosol)
   Genes: ECIAI39_0102 or ECIAI39_3200

135. 5'-nucleotidase (dGMP), EC 3.1.3.5, 3.1.3.89
   dGMP + H2O → Phosphate + Deoxyguanosine  (cytosol)
   Genes: ECIAI39_2438 or ECIAI39_2933

136. Nucleoside triphosphate tripolyhydrolase, EC 3.1.5.1
   H2O + dGTP → Deoxyguanosine + Inorganic triphosphate  (cytosol)
   Genes: ECIAI39_0164

137. ribonucleoside-diphosphate reductase (GDP) (glutaredoxin)
   glutaredoxin (reduced) + GDP → dGDP + H2O + glutaredoxin (oxidized)  (cytosol)
   Genes: (ECIAI39_0828 and (ECIAI39_2865 and ECIAI39_2866)) or (ECIAI39_4131 and (ECIAI39_2865 and ECIAI39_2866)) or (ECIAI39_2099 and (ECIAI39_2865 and ECIAI39_2866)) or (ECIAI39_1402 and (ECIAI39_2865 and ECIAI39_2866))

138. ribonucleoside-diphosphate reductase (UDP), EC 1.17.4.1
   Reduced thioredoxin + UDP → dUDP + Oxidized thioredoxin + H2O  (cytosol)
   Genes: ((ECIAI39_2376 and ECIAI39_2377) and ECIAI39_3006) or ((ECIAI39_2376 and ECIAI39_2377) and ECIAI39_2790)

139. ribonucleoside-diphosphate reductase (UDP) (glutaredoxin)
   UDP + glutaredoxin (reduced) → dUDP + glutaredoxin (oxidized) + H2O  (cytosol)
   Genes: (ECIAI39_0828 and (ECIAI39_2865 and ECIAI39_2866)) or (ECIAI39_2099 and (ECIAI39_2865 and ECIAI39_2866)) or (ECIAI39_4131 and (ECIAI39_2865 and ECIAI39_2866)) or (ECIAI39_1402 and (ECIAI39_2865 and ECIAI39_2866))

140. ribonucleoside-triphosphate reductase (ATP) (flavodoxin)
   2 H+ + ATP + 2 Flavodoxin reduced → dATP + 2 flavodoxin semi oxidized + H2O  (cytosol)
   Genes: (ECIAI39_0642 and ECIAI39_3072 and ECIAI39_4713 and ECIAI39_4712) or (ECIAI39_3311 and ECIAI39_3072 and ECIAI39_4713 and ECIAI39_4712) or (ECIAI39_0642 and ECIAI39_4713) or (ECIAI39_3311 and ECIAI39_4713)

141. ribonucleoside-triphosphate reductase (GTP) (flavodoxin)
   2 H+ + 2 Flavodoxin reduced + GTP → 2 flavodoxin semi oxidized + H2O + dGTP  (cytosol)
   Genes: (ECIAI39_0642 and ECIAI39_3072 and ECIAI39_4713 and ECIAI39_4712) or (ECIAI39_3311 and ECIAI39_3072 and ECIAI39_4713 and ECIAI39_4712) or (ECIAI39_0642 and ECIAI39_4713) or (ECIAI39_3311 and ECIAI39_4713)

Genes: ECIAI39_4685, ECIAI39_2146, ECIAI39_1434, ECIAI39_4265, ECIAI39_0197, ECIAI39_2984, ECIAI39_3875, ECIAI39_3531, ECIAI39_0202, ECIAI39_1063, ECIAI39_0052, ECIAI39_3306, ECIAI39_0343, ECIAI39_2282, ECIAI39_0947, ECIAI39_2237, ECIAI39_0948, ECIAI39_4170, ECIAI39_2063, ECIAI39_2286, ECIAI39_2285, ECIAI39_1573, ECIAI39_4914, ECIAI39_4916, ECIAI39_4158, ECIAI39_2398, ECIAI39_0194, ECIAI39_3298, ECIAI39_0413, ECIAI39_0125, ECIAI39_3281, ECIAI39_3282, ECIAI39_3283, ECIAI39_0031, ECIAI39_2147, ECIAI39_1842, ECIAI39_2719, ECIAI39_0614, ECIAI39_2438, ECIAI39_2933, ECIAI39_4845, ECIAI39_4476, ECIAI39_4626, ECIAI39_4927, ECIAI39_2166, ECIAI39_0102, ECIAI39_3200, ECIAI39_3372, ECIAI39_1295, ECIAI39_1184, ECIAI39_0164, dosP, ECIAI39_2145, ECIAI39_2550, ECIAI39_3171, ECIAI39_2143, ECIAI39_2148, ECIAI39_2376, ECIAI39_2377, ECIAI39_2790, ECIAI39_3006, ECIAI39_2099, ECIAI39_2865, ECIAI39_2866, ECIAI39_4131, ECIAI39_1402, ECIAI39_0828, ECIAI39_0642, ECIAI39_3072, ECIAI39_4713, ECIAI39_4712, ECIAI39_3311, ECIAI39_3246, ECIAI39_0173, ECIAI39_2639, ECIAI39_2144

Subsystem: Nucleotide Salvage Pathway